Path2Models BMID000000141031: Caprolactam degradation
Organism: Bacillus thuringiensis serovar chinensis CT-43
1 reaction and 1 gene.
The model assigns no subsystems; reactions are grouped by the KEGG pathway of their KEGG reaction, so a group may be only a fragment of its pathway. Arrows are two-way because the pipeline did not curate directions.

1. (S)-3-hydroxyacyl-CoA:NAD+ oxidoreductase (MNXR60328_i), EC 1.1.1.157, 1.1.1.35
   H(+) + NADH(2-) + 3-oxoadipyl-CoA(5-) <=> 3-hydroxyadipyl-CoA + NAD(+)  (intracellular)
   Genes: CT43_CH5383